S18_minglc_871_04-11-2021 (andreas-wagner-uzh/community-assembly-2022): One carbon pool by folate
Organism: an organism or community that the file does not name
4 reactions.
The model file names no subsystems; reactions are grouped by the subsystem or pathway that their identifiers have in BiGG, VMH, KEGG or MetaCyc, so a group may be only a fragment of its pathway.

1. 5-Formyltetrahydrofolate:L-glutamate N-formiminotransferase
   L-Glutamate + 5-Formyltetrahydrofolate → Tetrahydrofolate + N-Formyl-L-glutamate  (cytosol)

2. rxn03005
   H2O + methf + gar → H+ + Tetrahydrofolate + fgam  (cytosol)

3. Dihydrofolate:NADP+ oxidoreductase
   NADP + dhf ⇌ NADPH + H+ + Folate  (cytosol)

4. 5,6,7,8-Tetrahydrofolate:NAD+ oxidoreductase
   NADH + H+ + dhf → NAD + Tetrahydrofolate  (cytosol)